Organism: Rattus norvegicus
Category: Metabolic

Description
A triglyceride (TG, triacylglycerol, TAG, or triacylglyceride) is an ester derived from glycerol and three fatty acids. Triglycerides are the main constituents of body fat in humans and other animals, as well as vegetable fat. They are also present in the blood to enable the bidirectional transference of adipose fat and blood glucose from the liver, and are a major component of human skin oils (Wikipedia). De novo biosynthesis of triglycerides is also known as the phosphatidic acid pathway, and it is mainly associated with the liver and adipose tissue. All membrane-localized enzymes are coloured dark green in the image. First, dihydroxyacetone phosphate (or glycerone phosphate) from glycolysis is used by the cytosolic enzyme glycerol-3-phosphate dehydrogenase [NAD(+)] to synthesize sn-glycerol 3-phosphate. Second, the mitochondrial outer membrane enzyme glycerol-3-phosphate acyltransferase esterifies an acyl-group to the sn-1 position of sn-glycerol 3-phosphate to form 1-acyl-sn-glycerol 3-phosphate (lysophosphatidic acid or LPA). The next three steps are localized to the endoplasmic reticulum membrane. The enzyme 1-acyl-sn-glycerol-3-phosphate acyltransferase converts LPA into phosphatidic acid (1,2-diacyl-sn-glycerol 3-phosphate) by esterifying an acyl-group to the sn-2 position of the glycerol backbone. Next, magnesium-dependent phosphatidate phosphatase catalyzes the conversion of phosphatidic acid into diacylglycerol. Last, the enzyme diacylglycerol O-acyltransferase synthesizes triacylglycerol from diacylglycerol and a fatty acyl-CoA.

Proteins
Glycerol-3-phosphate dehydrogenase [NAD(+)] (Gpd1l, D3ZAP9); Glycerol-3-phosphate acyltransferase 2, mitochondrial (Gpat2, D3ZI76); 1-acylglycerol-3-phosphate O-acyltransferase 1; Lipin 2; Diacylglycerol O-acyltransferase 1 (Dgat1, Q9ERM3)

Metabolites
Coenzyme A; DG(16:1(9Z)/20:2(11Z,14Z)/0:0); Dihydroxyacetone phosphate; Eicosadienoyl-CoA; Glycerol 3-phosphate; Hydrogen Ion; LPA(16:1(9Z)/0:0); Meadoyl-CoA; NAD; NADH; PA(16:1(9Z)/20:2(11Z,14Z)); Palmitoleyl-CoA; Phosphate; TG(16:1(9Z)/20:2(11Z,14Z)/20:3(5Z,8Z,11Z)); Water

Reactions
1. NADH + Dihydroxyacetone phosphate + Hydrogen Ion => NAD + Glycerol 3-phosphate; enzyme: Glycerol-3-phosphate dehydrogenase [NAD(+)], cytoplasmic (Gpd1l)
2. Palmitoleyl-CoA + Glycerol 3-phosphate => Coenzyme A + LPA(16:1(9Z)/0:0); enzyme: Glycerol-3-phosphate acyltransferase 2, mitochondrial (Gpat2)
3. Transport: LPA(16:1(9Z)/0:0) [Mitochondrial Outer Membrane] => LPA(16:1(9Z)/0:0) [Endoplasmic Reticulum Membrane]
4. LPA(16:1(9Z)/0:0) + Eicosadienoyl-CoA => Coenzyme A + PA(16:1(9Z)/20:2(11Z,14Z)); enzyme: 1-acylglycerol-3-phosphate O-acyltransferase 1
5. Water + PA(16:1(9Z)/20:2(11Z,14Z)) => DG(16:1(9Z)/20:2(11Z,14Z)/0:0) + Phosphate; enzyme: Lipin 2
6. DG(16:1(9Z)/20:2(11Z,14Z)/0:0) + Meadoyl-CoA => Coenzyme A + TG(16:1(9Z)/20:2(11Z,14Z)/20:3(5Z,8Z,11Z)); enzyme: Diacylglycerol O-acyltransferase (Dgat1)

Linked pathways
Glycolysis via Dihydroxyacetone phosphate

Pathway: De Novo Triacylglycerol Biosynthesis TG(16:1(9Z)/20:2(11Z,14Z)/20:3(5Z,8Z,11Z)) (SMP0089691, PW090711)